A KEGG organism pathway
Organism: Serratia sp. SCBI (Prokaryotes > Bacteria > Enterobacteria > Serratia)
Projected from a reference pathway through KEGG orthologs, so not all of it need apply to this organism.
Only part of this genome's gene assignments is listed here.

Reactions:
4-Maleylacetoacetate <=> 4-Fumarylacetoacetate (R03181, EC 5.2.1.2). Catalysed by maleylacetoacetate isomerase: SERRSCBI_16205.
Phenylacetaldehyde => Phenylacetic acid. Phenylacetaldehyde + NAD+ + H2O <=> Phenylacetic acid + NADH + H+ (R02536, EC 1.2.1.39). Catalysed by phenylacetaldehyde dehydrogenase: SERRSCBI_04355.

Name of this pathway: Styrene degradation - Serratia sp. SCBI
KEGG pathway sers00643
Class: Metabolism > Xenobiotics biodegradation and metabolism
